One subsystem of AGORA2 Streptococcus agalactiae GB00543, a genome-scale metabolic model of Streptococcus agalactiae GB00543, version 2.01: 16 reactions and 25 genes.

1. ATP:erythritol 4-phosphotransferase
   ATP + Erythritol ⇌ ADP + D-Erythritol 4-phosphate  (cytosol)
   Genes: SAG0326_RS113160 or WP_000093525.1

2. Fructose-2, 6-Bisphosphate 2-Phosphatase, EC 3.1.3.46
   beta-D-fructofuranose 2,6-bisphosphate(4-) + Water → D-Fructose 6-phosphate + hydrogenphosphate  (cytosol)
   Genes: SAG0326_RS115695

3. ADP:D-fructose-6-phosphate 1-phosphotransferase
   ADP + D-Fructose 6-phosphate ⇌ AMP + D-Fructose 1,6-bisphosphate + proton  (cytosol)
   Genes: SAG0326_RS113670 or WP_000065863.1

4. ITP:D-fructose-6-phosphate 1-phosphotransferase
   D-Fructose 6-phosphate + ITP(3-) ⇌ D-Fructose 1,6-bisphosphate + proton + IDP(3-)  (cytosol)
   Genes: SAG0326_RS118965

5. D-Fructose-6-phosphate D-erythrose-4-phosphate-lyase, EC 4.1.2.22
   D-Fructose 6-phosphate + hydrogenphosphate → Acetyl phosphate + D-Erythrose 4-phosphate + Water  (cytosol)
   Genes: SAG0326_RS119100

6. Mannose-6-Phosphate Isomerase, EC 5.3.1.8
   D-Mannose 6-phosphate ⇌ D-Fructose 6-phosphate  (cytosol)
   Genes: SAG0326_RS116945 or SAG0326_RS117115 or WP_001294263.1

7. UTP:D-Fructose-6-Phosphate 1-Phosphotransferase
   D-Fructose 6-phosphate + UTP → D-Fructose 1,6-bisphosphate + proton + UDP  (cytosol)
   Genes: SAG0326_RS118965

8. Fucokinase, EC 2.7.1.52
   ATP + L-fucose → ADP + L-Fucose 1-phosphate + proton  (cytosol)
   Genes: SAG0326_RS115765 or WP_000640752.1

9. Rhamnulose-1-phosphate aldolase, EC 4.1.2.19
   L-Rhamnulose 1-phosphate ⇌ Dihydroxyacetone phosphate + (S)-lactaldehyde  (cytosol)
   Genes: SAG0326_RS119100

10. D-Fructose 1-Phosphate D-Glyceraldehyde-3-Phosphate-Lyase, EC 4.1.2.13
   D-Fructose 1-phosphate ⇌ Dihydroxyacetone phosphate + D-Glyceraldehyde  (cytosol)
   Genes: SAG0326_RS113635

11. Triokinase, EC 2.7.1.28
   ATP + D-Glyceraldehyde → ADP + Glyceraldehyde 3-phosphate + proton  (cytosol)
   Genes: SAG0326_RS113210 or SAG0326_RS118755 or SAG0326_RS111870 or SAG0326_RS0111140 or WP_000869908.1

12. salicylaldehyde:NAD+ oxidoreductase
   Water + Nicotinamide adenine dinucleotide + Salicylaldehyde ⇌ 2 proton + Nicotinamide adenine dinucleotide - reduced + Salicylic acid, o-Hydroxybenzoic acid  (cytosol)
   Genes: WP_000542446.1 or SAG0326_RS118850

13. xylose isomerase, EC 5.3.1.5
   D-glucose ⇌ D-Fructose  (cytosol)
   Genes: SAG0326_RS119800 or QOR44_RS02235

14. Hexokinase (D-Fructose:ATP), EC 2.7.1.1, 2.7.1.4
   ATP + D-Fructose → ADP + D-Fructose 6-phosphate + proton  (cytosol)
   Genes: WP_000164273.1 or SAG0326_RS117120

15. Ketohexokinase, EC 2.7.1.3
   ATP + D-Fructose → ADP + D-Fructose 1-phosphate + proton  (cytosol)
   Genes: SAG0326_RS111250

16. UTP:D-Tagatose 6-phosphate 1-phosphotransferase
   D-Tagatose 6-phosphate + UTP ⇌ proton + D-Tagatose 1,6-biphosphate + UDP  (cytosol)
   Genes: SAG0326_RS118965

Genes: SAG0326_RS113670, WP_000065863.1, SAG0326_RS113160, WP_000093525.1, SAG0326_RS119100, SAG0326_RS113635, SAG0326_RS115695, SAG0326_RS115765, WP_000640752.1, WP_000164273.1, SAG0326_RS117120, SAG0326_RS118965, SAG0326_RS111250, SAG0326_RS116945, SAG0326_RS117115, WP_001294263.1, WP_000542446.1, SAG0326_RS118850, SAG0326_RS113210, SAG0326_RS118755, SAG0326_RS111870, SAG0326_RS0111140, WP_000869908.1, SAG0326_RS119800, QOR44_RS02235

Subsystem: Fructose and mannose metabolism